Anaplerotic Reactions in Porphyromonas gingivalis ATCC 33277
Subsystem of EMBL GEMs Porphyromonas gingivalis ATCC 33277, a genome-scale metabolic model of Porphyromonas gingivalis ATCC 33277. It holds 4 reactions and 4 genes.
The model file names no subsystems; reactions are grouped by the subsystem or pathway that their identifiers have in BiGG, VMH, KEGG or MetaCyc, so a group may be only a fragment of its pathway.

1. Malic enzyme (NADP) (ME2), EC 1.1.1.40
   L-Malate + NADP+ => CO2 + NADPH + Pyruvate  (cytosol)
   Genes: PGN_RS08015 [WP_039417605_1]

2. Inorganic diphosphatase (PPA), EC 3.6.1.1
   H2O + Diphosphate => H+ + 2 Phosphate  (cytosol)
   Genes: surE [WP_004583692_1] or PGN_RS01795 [WP_012457461_1]

3. Inorganic triphosphatase (PPA2), EC 3.6.1.25
   H2O + Inorganic triphosphate => H+ + Phosphate + Diphosphate  (cytosol)
   Genes: surE [WP_004583692_1] or PGN_RS01795 [WP_012457461_1]

4. Phosphoenolpyruvate carboxykinase (PPCK), EC 4.1.1.49
   ATP + Oxaloacetate => ADP + CO2 + Phosphoenolpyruvate  (cytosol)
   Genes: pckA [WP_012457504_1]

Genes: PGN_RS08015, surE, PGN_RS01795, pckA